Reactions with no subsystem in Saccharomyces cerevisiae S288C (part 110 of 132)
Subsystem of modelSCE_Amylase (edkerk/pcSecYeastSpecies), a genome-scale metabolic model of Saccharomyces cerevisiae S288C. It holds 21266 reactions and 874 genes.

18968. r_YNR073C_peptide_translation
   2014 H2O + 1007 ATP + 1007 GTP + 36 Ala-tRNA(Ala) + 20 Arg-tRNA(Arg) + 18 Asn-tRNA(Asn) + 33 Asp-tRNA(Asp) + 7 Cys-tRNA(Cys) + 11 Gln-tRNA(Gln) + 33 Glu-tRNA(Glu) + 30 Gly-tRNA(Gly) + 13 His-tRNA(His) + 27 Ile-tRNA(Ile) + 47 Leu-tRNA(Leu) + 36 Lys-tRNA(Lys) + 21 Met-tRNA(Met) + 14 Phe-tRNA(Phe) + 31 Pro-tRNA(Pro) + 22 Ser-tRNA(Ser) + 32 Thr-tRNA(Thr) + 6 Trp-tRNA(Trp) + 24 Tyr-tRNA(Tyr) + 42 Val-tRNA(Val) -> 2014 H+ + 2014 phosphate + 1007 ADP + 1007 GDP + 36 tRNA(Ala) + 20 tRNA(Arg) + 18 tRNA(Asn) + 33 tRNA(Asp) + 7 tRNA(Cys) + 11 tRNA(Gln) + 33 tRNA(Glu) + 30 tRNA(Gly) + 13 tRNA(His) + 27 tRNA(Ile) + 47 tRNA(Leu) + 36 tRNA(Lys) + 21 tRNA(Met) + 14 tRNA(Phe) + 31 tRNA(Pro) + 22 tRNA(Ser) + 32 tRNA(Thr) + 6 tRNA(Trp) + 24 tRNA(Tyr) + 42 tRNA(Val) + YNR073C_peptide  (cytoplasm)

18969. r_YOL011W_peptide_translation
   2750 H2O + 1375 ATP + 1375 GTP + 48 Ala-tRNA(Ala) + 23 Arg-tRNA(Arg) + 54 Asn-tRNA(Asn) + 43 Asp-tRNA(Asp) + 9 Cys-tRNA(Cys) + 21 Gln-tRNA(Gln) + 27 Glu-tRNA(Glu) + 46 Gly-tRNA(Gly) + 8 His-tRNA(His) + 39 Ile-tRNA(Ile) + 60 Leu-tRNA(Leu) + 26 Lys-tRNA(Lys) + 15 Met-tRNA(Met) + 41 Phe-tRNA(Phe) + 32 Pro-tRNA(Pro) + 82 Ser-tRNA(Ser) + 44 Thr-tRNA(Thr) + 11 Trp-tRNA(Trp) + 19 Tyr-tRNA(Tyr) + 39 Val-tRNA(Val) -> 2750 H+ + 2750 phosphate + 1375 ADP + 1375 GDP + 48 tRNA(Ala) + 23 tRNA(Arg) + 54 tRNA(Asn) + 43 tRNA(Asp) + 9 tRNA(Cys) + 21 tRNA(Gln) + 27 tRNA(Glu) + 46 tRNA(Gly) + 8 tRNA(His) + 39 tRNA(Ile) + 60 tRNA(Leu) + 26 tRNA(Lys) + 15 tRNA(Met) + 41 tRNA(Phe) + 32 tRNA(Pro) + 82 tRNA(Ser) + 44 tRNA(Thr) + 11 tRNA(Trp) + 19 tRNA(Tyr) + 39 tRNA(Val) + YOL011W_peptide  (cytoplasm)

18970. r_YOL020W_peptide_translation
   2374 H2O + 1187 ATP + 1187 GTP + 41 Ala-tRNA(Ala) + 19 Arg-tRNA(Arg) + 21 Asn-tRNA(Asn) + 21 Asp-tRNA(Asp) + 14 Cys-tRNA(Cys) + 15 Gln-tRNA(Gln) + 21 Glu-tRNA(Glu) + 53 Gly-tRNA(Gly) + 14 His-tRNA(His) + 61 Ile-tRNA(Ile) + 57 Leu-tRNA(Leu) + 30 Lys-tRNA(Lys) + 12 Met-tRNA(Met) + 41 Phe-tRNA(Phe) + 19 Pro-tRNA(Pro) + 55 Ser-tRNA(Ser) + 21 Thr-tRNA(Thr) + 17 Trp-tRNA(Trp) + 16 Tyr-tRNA(Tyr) + 45 Val-tRNA(Val) -> 2374 H+ + 2374 phosphate + 1187 ADP + 1187 GDP + 41 tRNA(Ala) + 19 tRNA(Arg) + 21 tRNA(Asn) + 21 tRNA(Asp) + 14 tRNA(Cys) + 15 tRNA(Gln) + 21 tRNA(Glu) + 53 tRNA(Gly) + 14 tRNA(His) + 61 tRNA(Ile) + 57 tRNA(Leu) + 30 tRNA(Lys) + 12 tRNA(Met) + 41 tRNA(Phe) + 19 tRNA(Pro) + 55 tRNA(Ser) + 21 tRNA(Thr) + 17 tRNA(Trp) + 16 tRNA(Tyr) + 45 tRNA(Val) + YOL020W_peptide  (cytoplasm)

18971. r_YOL033W_peptide_translation
   2150 H2O + 1075 ATP + 1075 GTP + 27 Ala-tRNA(Ala) + 29 Arg-tRNA(Arg) + 26 Asn-tRNA(Asn) + 28 Asp-tRNA(Asp) + 11 Cys-tRNA(Cys) + 15 Gln-tRNA(Gln) + 35 Glu-tRNA(Glu) + 28 Gly-tRNA(Gly) + 16 His-tRNA(His) + 35 Ile-tRNA(Ile) + 65 Leu-tRNA(Leu) + 51 Lys-tRNA(Lys) + 13 Met-tRNA(Met) + 26 Phe-tRNA(Phe) + 26 Pro-tRNA(Pro) + 39 Ser-tRNA(Ser) + 24 Thr-tRNA(Thr) + 5 Trp-tRNA(Trp) + 20 Tyr-tRNA(Tyr) + 18 Val-tRNA(Val) -> 2150 H+ + 2150 phosphate + 1075 ADP + 1075 GDP + 27 tRNA(Ala) + 29 tRNA(Arg) + 26 tRNA(Asn) + 28 tRNA(Asp) + 11 tRNA(Cys) + 15 tRNA(Gln) + 35 tRNA(Glu) + 28 tRNA(Gly) + 16 tRNA(His) + 35 tRNA(Ile) + 65 tRNA(Leu) + 51 tRNA(Lys) + 13 tRNA(Met) + 26 tRNA(Phe) + 26 tRNA(Pro) + 39 tRNA(Ser) + 24 tRNA(Thr) + 5 tRNA(Trp) + 20 tRNA(Tyr) + 18 tRNA(Val) + YOL033W_peptide  (cytoplasm)

18972. r_YOL049W_peptide_translation
   1970 H2O + 985 ATP + 985 GTP + 25 Ala-tRNA(Ala) + 18 Arg-tRNA(Arg) + 29 Asn-tRNA(Asn) + 30 Asp-tRNA(Asp) + 3 Cys-tRNA(Cys) + 22 Gln-tRNA(Gln) + 37 Glu-tRNA(Glu) + 26 Gly-tRNA(Gly) + 4 His-tRNA(His) + 31 Ile-tRNA(Ile) + 53 Leu-tRNA(Leu) + 42 Lys-tRNA(Lys) + 6 Met-tRNA(Met) + 22 Phe-tRNA(Phe) + 21 Pro-tRNA(Pro) + 42 Ser-tRNA(Ser) + 26 Thr-tRNA(Thr) + 4 Trp-tRNA(Trp) + 25 Tyr-tRNA(Tyr) + 26 Val-tRNA(Val) -> 1970 H+ + 1970 phosphate + 985 ADP + 985 GDP + 25 tRNA(Ala) + 18 tRNA(Arg) + 29 tRNA(Asn) + 30 tRNA(Asp) + 3 tRNA(Cys) + 22 tRNA(Gln) + 37 tRNA(Glu) + 26 tRNA(Gly) + 4 tRNA(His) + 31 tRNA(Ile) + 53 tRNA(Leu) + 42 tRNA(Lys) + 6 tRNA(Met) + 22 tRNA(Phe) + 21 tRNA(Pro) + 42 tRNA(Ser) + 26 tRNA(Thr) + 4 tRNA(Trp) + 25 tRNA(Tyr) + 26 tRNA(Val) + YOL049W_peptide  (cytoplasm)

18973. r_YOL052C_peptide_translation
   1590 H2O + 795 ATP + 795 GTP + 15 Ala-tRNA(Ala) + 9 Arg-tRNA(Arg) + 20 Asn-tRNA(Asn) + 28 Asp-tRNA(Asp) + 8 Cys-tRNA(Cys) + 14 Gln-tRNA(Gln) + 30 Glu-tRNA(Glu) + 14 Gly-tRNA(Gly) + 12 His-tRNA(His) + 19 Ile-tRNA(Ile) + 40 Leu-tRNA(Leu) + 35 Lys-tRNA(Lys) + 10 Met-tRNA(Met) + 28 Phe-tRNA(Phe) + 13 Pro-tRNA(Pro) + 28 Ser-tRNA(Ser) + 31 Thr-tRNA(Thr) + 6 Trp-tRNA(Trp) + 19 Tyr-tRNA(Tyr) + 18 Val-tRNA(Val) -> 1590 H+ + 1590 phosphate + 795 ADP + 795 GDP + 15 tRNA(Ala) + 9 tRNA(Arg) + 20 tRNA(Asn) + 28 tRNA(Asp) + 8 tRNA(Cys) + 14 tRNA(Gln) + 30 tRNA(Glu) + 14 tRNA(Gly) + 12 tRNA(His) + 19 tRNA(Ile) + 40 tRNA(Leu) + 35 tRNA(Lys) + 10 tRNA(Met) + 28 tRNA(Phe) + 13 tRNA(Pro) + 28 tRNA(Ser) + 31 tRNA(Thr) + 6 tRNA(Trp) + 19 tRNA(Tyr) + 18 tRNA(Val) + YOL052C_peptide  (cytoplasm)

18974. r_YOL055C_peptide_translation
   2210 H2O + 1105 ATP + 1105 GTP + 43 Ala-tRNA(Ala) + 14 Arg-tRNA(Arg) + 25 Asn-tRNA(Asn) + 25 Asp-tRNA(Asp) + 14 Cys-tRNA(Cys) + 14 Gln-tRNA(Gln) + 44 Glu-tRNA(Glu) + 36 Gly-tRNA(Gly) + 13 His-tRNA(His) + 35 Ile-tRNA(Ile) + 48 Leu-tRNA(Leu) + 45 Lys-tRNA(Lys) + 11 Met-tRNA(Met) + 17 Phe-tRNA(Phe) + 28 Pro-tRNA(Pro) + 26 Ser-tRNA(Ser) + 39 Thr-tRNA(Thr) + 6 Trp-tRNA(Trp) + 26 Tyr-tRNA(Tyr) + 43 Val-tRNA(Val) -> 2210 H+ + 2210 phosphate + 1105 ADP + 1105 GDP + 43 tRNA(Ala) + 14 tRNA(Arg) + 25 tRNA(Asn) + 25 tRNA(Asp) + 14 tRNA(Cys) + 14 tRNA(Gln) + 44 tRNA(Glu) + 36 tRNA(Gly) + 13 tRNA(His) + 35 tRNA(Ile) + 48 tRNA(Leu) + 45 tRNA(Lys) + 11 tRNA(Met) + 17 tRNA(Phe) + 28 tRNA(Pro) + 26 tRNA(Ser) + 39 tRNA(Thr) + 6 tRNA(Trp) + 26 tRNA(Tyr) + 43 tRNA(Val) + YOL055C_peptide  (cytoplasm)

18975. r_YOL058W_peptide_translation
   1686 H2O + 843 ATP + 843 GTP + 32 Ala-tRNA(Ala) + 20 Arg-tRNA(Arg) + 13 Asn-tRNA(Asn) + 32 Asp-tRNA(Asp) + 9 Cys-tRNA(Cys) + 16 Gln-tRNA(Gln) + 27 Glu-tRNA(Glu) + 27 Gly-tRNA(Gly) + 3 His-tRNA(His) + 24 Ile-tRNA(Ile) + 37 Leu-tRNA(Leu) + 33 Lys-tRNA(Lys) + 8 Met-tRNA(Met) + 17 Phe-tRNA(Phe) + 21 Pro-tRNA(Pro) + 22 Ser-tRNA(Ser) + 27 Thr-tRNA(Thr) + 4 Trp-tRNA(Trp) + 17 Tyr-tRNA(Tyr) + 32 Val-tRNA(Val) -> 1686 H+ + 1686 phosphate + 843 ADP + 843 GDP + 32 tRNA(Ala) + 20 tRNA(Arg) + 13 tRNA(Asn) + 32 tRNA(Asp) + 9 tRNA(Cys) + 16 tRNA(Gln) + 27 tRNA(Glu) + 27 tRNA(Gly) + 3 tRNA(His) + 24 tRNA(Ile) + 37 tRNA(Leu) + 33 tRNA(Lys) + 8 tRNA(Met) + 17 tRNA(Phe) + 21 tRNA(Pro) + 22 tRNA(Ser) + 27 tRNA(Thr) + 4 tRNA(Trp) + 17 tRNA(Tyr) + 32 tRNA(Val) + YOL058W_peptide  (cytoplasm)

18976. r_YOL059W_peptide_translation
   1766 H2O + 883 ATP + 883 GTP + 32 Ala-tRNA(Ala) + 21 Arg-tRNA(Arg) + 19 Asn-tRNA(Asn) + 21 Asp-tRNA(Asp) + 7 Cys-tRNA(Cys) + 18 Gln-tRNA(Gln) + 30 Glu-tRNA(Glu) + 29 Gly-tRNA(Gly) + 21 His-tRNA(His) + 31 Ile-tRNA(Ile) + 44 Leu-tRNA(Leu) + 26 Lys-tRNA(Lys) + 9 Met-tRNA(Met) + 16 Phe-tRNA(Phe) + 17 Pro-tRNA(Pro) + 23 Ser-tRNA(Ser) + 25 Thr-tRNA(Thr) + 5 Trp-tRNA(Trp) + 13 Tyr-tRNA(Tyr) + 34 Val-tRNA(Val) -> 1766 H+ + 1766 phosphate + 883 ADP + 883 GDP + 32 tRNA(Ala) + 21 tRNA(Arg) + 19 tRNA(Asn) + 21 tRNA(Asp) + 7 tRNA(Cys) + 18 tRNA(Gln) + 30 tRNA(Glu) + 29 tRNA(Gly) + 21 tRNA(His) + 31 tRNA(Ile) + 44 tRNA(Leu) + 26 tRNA(Lys) + 9 tRNA(Met) + 16 tRNA(Phe) + 17 tRNA(Pro) + 23 tRNA(Ser) + 25 tRNA(Thr) + 5 tRNA(Trp) + 13 tRNA(Tyr) + 34 tRNA(Val) + YOL059W_peptide  (cytoplasm)

18977. r_YOL061W_peptide_translation
   1990 H2O + 995 ATP + 995 GTP + 37 Ala-tRNA(Ala) + 20 Arg-tRNA(Arg) + 23 Asn-tRNA(Asn) + 29 Asp-tRNA(Asp) + 7 Cys-tRNA(Cys) + 21 Gln-tRNA(Gln) + 18 Glu-tRNA(Glu) + 32 Gly-tRNA(Gly) + 11 His-tRNA(His) + 40 Ile-tRNA(Ile) + 41 Leu-tRNA(Leu) + 26 Lys-tRNA(Lys) + 11 Met-tRNA(Met) + 14 Phe-tRNA(Phe) + 27 Pro-tRNA(Pro) + 57 Ser-tRNA(Ser) + 37 Thr-tRNA(Thr) + 2 Trp-tRNA(Trp) + 12 Tyr-tRNA(Tyr) + 32 Val-tRNA(Val) -> 1990 H+ + 1990 phosphate + 995 ADP + 995 GDP + 37 tRNA(Ala) + 20 tRNA(Arg) + 23 tRNA(Asn) + 29 tRNA(Asp) + 7 tRNA(Cys) + 21 tRNA(Gln) + 18 tRNA(Glu) + 32 tRNA(Gly) + 11 tRNA(His) + 40 tRNA(Ile) + 41 tRNA(Leu) + 26 tRNA(Lys) + 11 tRNA(Met) + 14 tRNA(Phe) + 27 tRNA(Pro) + 57 tRNA(Ser) + 37 tRNA(Thr) + 2 tRNA(Trp) + 12 tRNA(Tyr) + 32 tRNA(Val) + YOL061W_peptide  (cytoplasm)

18978. r_YOL064C_peptide_translation
   1434 H2O + 717 ATP + 717 GTP + 26 Ala-tRNA(Ala) + 14 Arg-tRNA(Arg) + 16 Asn-tRNA(Asn) + 28 Asp-tRNA(Asp) + 6 Cys-tRNA(Cys) + 12 Gln-tRNA(Gln) + 19 Glu-tRNA(Glu) + 29 Gly-tRNA(Gly) + 11 His-tRNA(His) + 25 Ile-tRNA(Ile) + 35 Leu-tRNA(Leu) + 25 Lys-tRNA(Lys) + 4 Met-tRNA(Met) + 13 Phe-tRNA(Phe) + 9 Pro-tRNA(Pro) + 30 Ser-tRNA(Ser) + 18 Thr-tRNA(Thr) + 3 Trp-tRNA(Trp) + 10 Tyr-tRNA(Tyr) + 25 Val-tRNA(Val) -> 1434 H+ + 1434 phosphate + 717 ADP + 717 GDP + 26 tRNA(Ala) + 14 tRNA(Arg) + 16 tRNA(Asn) + 28 tRNA(Asp) + 6 tRNA(Cys) + 12 tRNA(Gln) + 19 tRNA(Glu) + 29 tRNA(Gly) + 11 tRNA(His) + 25 tRNA(Ile) + 35 tRNA(Leu) + 25 tRNA(Lys) + 4 tRNA(Met) + 13 tRNA(Phe) + 9 tRNA(Pro) + 30 tRNA(Ser) + 18 tRNA(Thr) + 3 tRNA(Trp) + 10 tRNA(Tyr) + 25 tRNA(Val) + YOL064C_peptide  (cytoplasm)

18979. r_YOL065C_peptide_translation
   1542 H2O + 771 ATP + 771 GTP + 13 Ala-tRNA(Ala) + 17 Arg-tRNA(Arg) + 27 Asn-tRNA(Asn) + 18 Asp-tRNA(Asp) + 9 Cys-tRNA(Cys) + 13 Gln-tRNA(Gln) + 22 Glu-tRNA(Glu) + 25 Gly-tRNA(Gly) + 8 His-tRNA(His) + 22 Ile-tRNA(Ile) + 45 Leu-tRNA(Leu) + 24 Lys-tRNA(Lys) + 4 Met-tRNA(Met) + 18 Phe-tRNA(Phe) + 16 Pro-tRNA(Pro) + 26 Ser-tRNA(Ser) + 28 Thr-tRNA(Thr) + 8 Trp-tRNA(Trp) + 17 Tyr-tRNA(Tyr) + 25 Val-tRNA(Val) -> 1542 H+ + 1542 phosphate + 771 ADP + 771 GDP + 13 tRNA(Ala) + 17 tRNA(Arg) + 27 tRNA(Asn) + 18 tRNA(Asp) + 9 tRNA(Cys) + 13 tRNA(Gln) + 22 tRNA(Glu) + 25 tRNA(Gly) + 8 tRNA(His) + 22 tRNA(Ile) + 45 tRNA(Leu) + 24 tRNA(Lys) + 4 tRNA(Met) + 18 tRNA(Phe) + 16 tRNA(Pro) + 26 tRNA(Ser) + 28 tRNA(Thr) + 8 tRNA(Trp) + 17 tRNA(Tyr) + 25 tRNA(Val) + YOL065C_peptide  (cytoplasm)

18980. r_YOL066C_peptide_translation
   2370 H2O + 1185 ATP + 1185 GTP + 31 Ala-tRNA(Ala) + 34 Arg-tRNA(Arg) + 32 Asn-tRNA(Asn) + 40 Asp-tRNA(Asp) + 13 Cys-tRNA(Cys) + 15 Gln-tRNA(Gln) + 45 Glu-tRNA(Glu) + 37 Gly-tRNA(Gly) + 18 His-tRNA(His) + 32 Ile-tRNA(Ile) + 42 Leu-tRNA(Leu) + 42 Lys-tRNA(Lys) + 13 Met-tRNA(Met) + 20 Phe-tRNA(Phe) + 37 Pro-tRNA(Pro) + 32 Ser-tRNA(Ser) + 39 Thr-tRNA(Thr) + 6 Trp-tRNA(Trp) + 24 Tyr-tRNA(Tyr) + 40 Val-tRNA(Val) -> 2370 H+ + 2370 phosphate + 1185 ADP + 1185 GDP + 31 tRNA(Ala) + 34 tRNA(Arg) + 32 tRNA(Asn) + 40 tRNA(Asp) + 13 tRNA(Cys) + 15 tRNA(Gln) + 45 tRNA(Glu) + 37 tRNA(Gly) + 18 tRNA(His) + 32 tRNA(Ile) + 42 tRNA(Leu) + 42 tRNA(Lys) + 13 tRNA(Met) + 20 tRNA(Phe) + 37 tRNA(Pro) + 32 tRNA(Ser) + 39 tRNA(Thr) + 6 tRNA(Trp) + 24 tRNA(Tyr) + 40 tRNA(Val) + YOL066C_peptide  (cytoplasm)

18981. r_YOL068C_peptide_translation
   2018 H2O + 1009 ATP + 1009 GTP + 21 Ala-tRNA(Ala) + 18 Arg-tRNA(Arg) + 31 Asn-tRNA(Asn) + 33 Asp-tRNA(Asp) + 11 Cys-tRNA(Cys) + 18 Gln-tRNA(Gln) + 25 Glu-tRNA(Glu) + 20 Gly-tRNA(Gly) + 14 His-tRNA(His) + 38 Ile-tRNA(Ile) + 56 Leu-tRNA(Leu) + 48 Lys-tRNA(Lys) + 15 Met-tRNA(Met) + 27 Phe-tRNA(Phe) + 25 Pro-tRNA(Pro) + 30 Ser-tRNA(Ser) + 27 Thr-tRNA(Thr) + 3 Trp-tRNA(Trp) + 16 Tyr-tRNA(Tyr) + 28 Val-tRNA(Val) -> 2018 H+ + 2018 phosphate + 1009 ADP + 1009 GDP + 21 tRNA(Ala) + 18 tRNA(Arg) + 31 tRNA(Asn) + 33 tRNA(Asp) + 11 tRNA(Cys) + 18 tRNA(Gln) + 25 tRNA(Glu) + 20 tRNA(Gly) + 14 tRNA(His) + 38 tRNA(Ile) + 56 tRNA(Leu) + 48 tRNA(Lys) + 15 tRNA(Met) + 27 tRNA(Phe) + 25 tRNA(Pro) + 30 tRNA(Ser) + 27 tRNA(Thr) + 3 tRNA(Trp) + 16 tRNA(Tyr) + 28 tRNA(Val) + YOL068C_peptide  (cytoplasm)

18982. r_YOL075C_peptide_translation
   5182 H2O + 2591 ATP + 2591 GTP + 76 Ala-tRNA(Ala) + 55 Arg-tRNA(Arg) + 64 Asn-tRNA(Asn) + 60 Asp-tRNA(Asp) + 27 Cys-tRNA(Cys) + 42 Gln-tRNA(Gln) + 69 Glu-tRNA(Glu) + 80 Gly-tRNA(Gly) + 23 His-tRNA(His) + 95 Ile-tRNA(Ile) + 143 Leu-tRNA(Leu) + 69 Lys-tRNA(Lys) + 37 Met-tRNA(Met) + 75 Phe-tRNA(Phe) + 43 Pro-tRNA(Pro) + 110 Ser-tRNA(Ser) + 86 Thr-tRNA(Thr) + 11 Trp-tRNA(Trp) + 49 Tyr-tRNA(Tyr) + 81 Val-tRNA(Val) -> 5182 H+ + 5182 phosphate + 2591 ADP + 2591 GDP + 76 tRNA(Ala) + 55 tRNA(Arg) + 64 tRNA(Asn) + 60 tRNA(Asp) + 27 tRNA(Cys) + 42 tRNA(Gln) + 69 tRNA(Glu) + 80 tRNA(Gly) + 23 tRNA(His) + 95 tRNA(Ile) + 143 tRNA(Leu) + 69 tRNA(Lys) + 37 tRNA(Met) + 75 tRNA(Phe) + 43 tRNA(Pro) + 110 tRNA(Ser) + 86 tRNA(Thr) + 11 tRNA(Trp) + 49 tRNA(Tyr) + 81 tRNA(Val) + YOL075C_peptide  (cytoplasm)

18983. r_YOL077W_A_peptide_translation
   278 H2O + 139 ATP + 139 GTP + 6 Ala-tRNA(Ala) + 3 Asn-tRNA(Asn) + 4 Asp-tRNA(Asp) + 2 Gln-tRNA(Gln) + 4 Glu-tRNA(Glu) + 5 Gly-tRNA(Gly) + 3 His-tRNA(His) + 4 Ile-tRNA(Ile) + 7 Leu-tRNA(Leu) + 10 Lys-tRNA(Lys) + 3 Met-tRNA(Met) + 3 Phe-tRNA(Phe) + 5 Pro-tRNA(Pro) + 2 Ser-tRNA(Ser) + 3 Thr-tRNA(Thr) + 2 Tyr-tRNA(Tyr) + 3 Val-tRNA(Val) -> 278 H+ + 278 phosphate + 139 ADP + 139 GDP + 6 tRNA(Ala) + 3 tRNA(Asn) + 4 tRNA(Asp) + 2 tRNA(Gln) + 4 tRNA(Glu) + 5 tRNA(Gly) + 3 tRNA(His) + 4 tRNA(Ile) + 7 tRNA(Leu) + 10 tRNA(Lys) + 3 tRNA(Met) + 3 tRNA(Phe) + 5 tRNA(Pro) + 2 tRNA(Ser) + 3 tRNA(Thr) + 2 tRNA(Tyr) + 3 tRNA(Val) + YOL077W_A_peptide  (cytoplasm)

18984. r_YOL086C_peptide_translation
   1398 H2O + 699 ATP + 699 GTP + 35 Ala-tRNA(Ala) + 8 Arg-tRNA(Arg) + 11 Asn-tRNA(Asn) + 16 Asp-tRNA(Asp) + 8 Cys-tRNA(Cys) + 9 Gln-tRNA(Gln) + 20 Glu-tRNA(Glu) + 44 Gly-tRNA(Gly) + 10 His-tRNA(His) + 21 Ile-tRNA(Ile) + 24 Leu-tRNA(Leu) + 24 Lys-tRNA(Lys) + 8 Met-tRNA(Met) + 8 Phe-tRNA(Phe) + 13 Pro-tRNA(Pro) + 21 Ser-tRNA(Ser) + 14 Thr-tRNA(Thr) + 5 Trp-tRNA(Trp) + 14 Tyr-tRNA(Tyr) + 36 Val-tRNA(Val) -> 1398 H+ + 1398 phosphate + 699 ADP + 699 GDP + 35 tRNA(Ala) + 8 tRNA(Arg) + 11 tRNA(Asn) + 16 tRNA(Asp) + 8 tRNA(Cys) + 9 tRNA(Gln) + 20 tRNA(Glu) + 44 tRNA(Gly) + 10 tRNA(His) + 21 tRNA(Ile) + 24 tRNA(Leu) + 24 tRNA(Lys) + 8 tRNA(Met) + 8 tRNA(Phe) + 13 tRNA(Pro) + 21 tRNA(Ser) + 14 tRNA(Thr) + 5 tRNA(Trp) + 14 tRNA(Tyr) + 36 tRNA(Val) + YOL086C_peptide  (cytoplasm)

18985. r_YOL092W_peptide_translation
   1238 H2O + 619 ATP + 619 GTP + 14 Ala-tRNA(Ala) + 8 Arg-tRNA(Arg) + 21 Asn-tRNA(Asn) + 14 Asp-tRNA(Asp) + 5 Cys-tRNA(Cys) + 13 Gln-tRNA(Gln) + 12 Glu-tRNA(Glu) + 17 Gly-tRNA(Gly) + 3 His-tRNA(His) + 30 Ile-tRNA(Ile) + 38 Leu-tRNA(Leu) + 9 Lys-tRNA(Lys) + 9 Met-tRNA(Met) + 22 Phe-tRNA(Phe) + 16 Pro-tRNA(Pro) + 27 Ser-tRNA(Ser) + 8 Thr-tRNA(Thr) + 7 Trp-tRNA(Trp) + 12 Tyr-tRNA(Tyr) + 24 Val-tRNA(Val) -> 1238 H+ + 1238 phosphate + 619 ADP + 619 GDP + 14 tRNA(Ala) + 8 tRNA(Arg) + 21 tRNA(Asn) + 14 tRNA(Asp) + 5 tRNA(Cys) + 13 tRNA(Gln) + 12 tRNA(Glu) + 17 tRNA(Gly) + 3 tRNA(His) + 30 tRNA(Ile) + 38 tRNA(Leu) + 9 tRNA(Lys) + 9 tRNA(Met) + 22 tRNA(Phe) + 16 tRNA(Pro) + 27 tRNA(Ser) + 8 tRNA(Thr) + 7 tRNA(Trp) + 12 tRNA(Tyr) + 24 tRNA(Val) + YOL092W_peptide  (cytoplasm)

18986. r_YOL096C_peptide_translation
   1254 H2O + 627 ATP + 627 GTP + 10 Ala-tRNA(Ala) + 18 Arg-tRNA(Arg) + 16 Asn-tRNA(Asn) + 19 Asp-tRNA(Asp) + 9 Cys-tRNA(Cys) + 15 Gln-tRNA(Gln) + 22 Glu-tRNA(Glu) + 16 Gly-tRNA(Gly) + 9 His-tRNA(His) + 22 Ile-tRNA(Ile) + 31 Leu-tRNA(Leu) + 21 Lys-tRNA(Lys) + 12 Met-tRNA(Met) + 14 Phe-tRNA(Phe) + 10 Pro-tRNA(Pro) + 18 Ser-tRNA(Ser) + 16 Thr-tRNA(Thr) + 7 Trp-tRNA(Trp) + 8 Tyr-tRNA(Tyr) + 20 Val-tRNA(Val) -> 1254 H+ + 1254 phosphate + 627 ADP + 627 GDP + 10 tRNA(Ala) + 18 tRNA(Arg) + 16 tRNA(Asn) + 19 tRNA(Asp) + 9 tRNA(Cys) + 15 tRNA(Gln) + 22 tRNA(Glu) + 16 tRNA(Gly) + 9 tRNA(His) + 22 tRNA(Ile) + 31 tRNA(Leu) + 21 tRNA(Lys) + 12 tRNA(Met) + 14 tRNA(Phe) + 10 tRNA(Pro) + 18 tRNA(Ser) + 16 tRNA(Thr) + 7 tRNA(Trp) + 8 tRNA(Tyr) + 20 tRNA(Val) + YOL096C_peptide  (cytoplasm)

18987. r_YOL097C_peptide_translation
   1734 H2O + 867 ATP + 867 GTP + 22 Ala-tRNA(Ala) + 16 Arg-tRNA(Arg) + 11 Asn-tRNA(Asn) + 35 Asp-tRNA(Asp) + 6 Cys-tRNA(Cys) + 22 Gln-tRNA(Gln) + 28 Glu-tRNA(Glu) + 25 Gly-tRNA(Gly) + 9 His-tRNA(His) + 19 Ile-tRNA(Ile) + 33 Leu-tRNA(Leu) + 44 Lys-tRNA(Lys) + 9 Met-tRNA(Met) + 35 Phe-tRNA(Phe) + 21 Pro-tRNA(Pro) + 24 Ser-tRNA(Ser) + 27 Thr-tRNA(Thr) + 3 Trp-tRNA(Trp) + 12 Tyr-tRNA(Tyr) + 32 Val-tRNA(Val) -> 1734 H+ + 1734 phosphate + 867 ADP + 867 GDP + 22 tRNA(Ala) + 16 tRNA(Arg) + 11 tRNA(Asn) + 35 tRNA(Asp) + 6 tRNA(Cys) + 22 tRNA(Gln) + 28 tRNA(Glu) + 25 tRNA(Gly) + 9 tRNA(His) + 19 tRNA(Ile) + 33 tRNA(Leu) + 44 tRNA(Lys) + 9 tRNA(Met) + 35 tRNA(Phe) + 21 tRNA(Pro) + 24 tRNA(Ser) + 27 tRNA(Thr) + 3 tRNA(Trp) + 12 tRNA(Tyr) + 32 tRNA(Val) + YOL097C_peptide  (cytoplasm)

18988. r_YOL103W_peptide_translation
   2442 H2O + 1221 ATP + 1221 GTP + 45 Ala-tRNA(Ala) + 20 Arg-tRNA(Arg) + 24 Asn-tRNA(Asn) + 22 Asp-tRNA(Asp) + 10 Cys-tRNA(Cys) + 23 Gln-tRNA(Gln) + 25 Glu-tRNA(Glu) + 52 Gly-tRNA(Gly) + 10 His-tRNA(His) + 57 Ile-tRNA(Ile) + 52 Leu-tRNA(Leu) + 32 Lys-tRNA(Lys) + 16 Met-tRNA(Met) + 42 Phe-tRNA(Phe) + 20 Pro-tRNA(Pro) + 55 Ser-tRNA(Ser) + 43 Thr-tRNA(Thr) + 9 Trp-tRNA(Trp) + 15 Tyr-tRNA(Tyr) + 38 Val-tRNA(Val) -> 2442 H+ + 2442 phosphate + 1221 ADP + 1221 GDP + 45 tRNA(Ala) + 20 tRNA(Arg) + 24 tRNA(Asn) + 22 tRNA(Asp) + 10 tRNA(Cys) + 23 tRNA(Gln) + 25 tRNA(Glu) + 52 tRNA(Gly) + 10 tRNA(His) + 57 tRNA(Ile) + 52 tRNA(Leu) + 32 tRNA(Lys) + 16 tRNA(Met) + 42 tRNA(Phe) + 20 tRNA(Pro) + 55 tRNA(Ser) + 43 tRNA(Thr) + 9 tRNA(Trp) + 15 tRNA(Tyr) + 38 tRNA(Val) + YOL103W_peptide  (cytoplasm)

18989. r_YOL122C_peptide_translation
   2306 H2O + 1153 ATP + 1153 GTP + 50 Ala-tRNA(Ala) + 21 Arg-tRNA(Arg) + 25 Asn-tRNA(Asn) + 22 Asp-tRNA(Asp) + 15 Cys-tRNA(Cys) + 15 Gln-tRNA(Gln) + 30 Glu-tRNA(Glu) + 31 Gly-tRNA(Gly) + 11 His-tRNA(His) + 55 Ile-tRNA(Ile) + 55 Leu-tRNA(Leu) + 26 Lys-tRNA(Lys) + 16 Met-tRNA(Met) + 28 Phe-tRNA(Phe) + 19 Pro-tRNA(Pro) + 50 Ser-tRNA(Ser) + 29 Thr-tRNA(Thr) + 6 Trp-tRNA(Trp) + 18 Tyr-tRNA(Tyr) + 54 Val-tRNA(Val) -> 2306 H+ + 2306 phosphate + 1153 ADP + 1153 GDP + 50 tRNA(Ala) + 21 tRNA(Arg) + 25 tRNA(Asn) + 22 tRNA(Asp) + 15 tRNA(Cys) + 15 tRNA(Gln) + 30 tRNA(Glu) + 31 tRNA(Gly) + 11 tRNA(His) + 55 tRNA(Ile) + 55 tRNA(Leu) + 26 tRNA(Lys) + 16 tRNA(Met) + 28 tRNA(Phe) + 19 tRNA(Pro) + 50 tRNA(Ser) + 29 tRNA(Thr) + 6 tRNA(Trp) + 18 tRNA(Tyr) + 54 tRNA(Val) + YOL122C_peptide  (cytoplasm)

18990. r_YOL126C_peptide_translation
   1514 H2O + 757 ATP + 757 GTP + 24 Ala-tRNA(Ala) + 14 Arg-tRNA(Arg) + 24 Asn-tRNA(Asn) + 20 Asp-tRNA(Asp) + 5 Cys-tRNA(Cys) + 16 Gln-tRNA(Gln) + 14 Glu-tRNA(Glu) + 28 Gly-tRNA(Gly) + 11 His-tRNA(His) + 33 Ile-tRNA(Ile) + 38 Leu-tRNA(Leu) + 17 Lys-tRNA(Lys) + 10 Met-tRNA(Met) + 9 Phe-tRNA(Phe) + 20 Pro-tRNA(Pro) + 37 Ser-tRNA(Ser) + 14 Thr-tRNA(Thr) + 10 Tyr-tRNA(Tyr) + 34 Val-tRNA(Val) -> 1514 H+ + 1514 phosphate + 757 ADP + 757 GDP + 24 tRNA(Ala) + 14 tRNA(Arg) + 24 tRNA(Asn) + 20 tRNA(Asp) + 5 tRNA(Cys) + 16 tRNA(Gln) + 14 tRNA(Glu) + 28 tRNA(Gly) + 11 tRNA(His) + 33 tRNA(Ile) + 38 tRNA(Leu) + 17 tRNA(Lys) + 10 tRNA(Met) + 9 tRNA(Phe) + 20 tRNA(Pro) + 37 tRNA(Ser) + 14 tRNA(Thr) + 10 tRNA(Tyr) + 34 tRNA(Val) + YOL126C_peptide  (cytoplasm)

18991. r_YOL130W_peptide_translation
   3442 H2O + 1721 ATP + 1721 GTP + 56 Ala-tRNA(Ala) + 46 Arg-tRNA(Arg) + 47 Asn-tRNA(Asn) + 50 Asp-tRNA(Asp) + 11 Cys-tRNA(Cys) + 33 Gln-tRNA(Gln) + 56 Glu-tRNA(Glu) + 37 Gly-tRNA(Gly) + 25 His-tRNA(His) + 43 Ile-tRNA(Ile) + 60 Leu-tRNA(Leu) + 50 Lys-tRNA(Lys) + 23 Met-tRNA(Met) + 34 Phe-tRNA(Phe) + 46 Pro-tRNA(Pro) + 110 Ser-tRNA(Ser) + 53 Thr-tRNA(Thr) + 7 Trp-tRNA(Trp) + 24 Tyr-tRNA(Tyr) + 49 Val-tRNA(Val) -> 3442 H+ + 3442 phosphate + 1721 ADP + 1721 GDP + 56 tRNA(Ala) + 46 tRNA(Arg) + 47 tRNA(Asn) + 50 tRNA(Asp) + 11 tRNA(Cys) + 33 tRNA(Gln) + 56 tRNA(Glu) + 37 tRNA(Gly) + 25 tRNA(His) + 43 tRNA(Ile) + 60 tRNA(Leu) + 50 tRNA(Lys) + 23 tRNA(Met) + 34 tRNA(Phe) + 46 tRNA(Pro) + 110 tRNA(Ser) + 53 tRNA(Thr) + 7 tRNA(Trp) + 24 tRNA(Tyr) + 49 tRNA(Val) + YOL130W_peptide  (cytoplasm)

18992. r_YOL136C_peptide_translation
   1594 H2O + 797 ATP + 797 GTP + 13 Ala-tRNA(Ala) + 14 Arg-tRNA(Arg) + 36 Asn-tRNA(Asn) + 26 Asp-tRNA(Asp) + 8 Cys-tRNA(Cys) + 12 Gln-tRNA(Gln) + 23 Glu-tRNA(Glu) + 14 Gly-tRNA(Gly) + 12 His-tRNA(His) + 29 Ile-tRNA(Ile) + 36 Leu-tRNA(Leu) + 22 Lys-tRNA(Lys) + 5 Met-tRNA(Met) + 32 Phe-tRNA(Phe) + 13 Pro-tRNA(Pro) + 48 Ser-tRNA(Ser) + 24 Thr-tRNA(Thr) + 15 Tyr-tRNA(Tyr) + 16 Val-tRNA(Val) -> 1594 H+ + 1594 phosphate + 797 ADP + 797 GDP + 13 tRNA(Ala) + 14 tRNA(Arg) + 36 tRNA(Asn) + 26 tRNA(Asp) + 8 tRNA(Cys) + 12 tRNA(Gln) + 23 tRNA(Glu) + 14 tRNA(Gly) + 12 tRNA(His) + 29 tRNA(Ile) + 36 tRNA(Leu) + 22 tRNA(Lys) + 5 tRNA(Met) + 32 tRNA(Phe) + 13 tRNA(Pro) + 48 tRNA(Ser) + 24 tRNA(Thr) + 15 tRNA(Tyr) + 16 tRNA(Val) + YOL136C_peptide  (cytoplasm)

18993. r_YOL140W_peptide_translation
   1698 H2O + 849 ATP + 849 GTP + 36 Ala-tRNA(Ala) + 15 Arg-tRNA(Arg) + 20 Asn-tRNA(Asn) + 19 Asp-tRNA(Asp) + 6 Cys-tRNA(Cys) + 13 Gln-tRNA(Gln) + 33 Glu-tRNA(Glu) + 32 Gly-tRNA(Gly) + 12 His-tRNA(His) + 30 Ile-tRNA(Ile) + 37 Leu-tRNA(Leu) + 37 Lys-tRNA(Lys) + 7 Met-tRNA(Met) + 19 Phe-tRNA(Phe) + 15 Pro-tRNA(Pro) + 25 Ser-tRNA(Ser) + 26 Thr-tRNA(Thr) + 2 Trp-tRNA(Trp) + 12 Tyr-tRNA(Tyr) + 28 Val-tRNA(Val) -> 1698 H+ + 1698 phosphate + 849 ADP + 849 GDP + 36 tRNA(Ala) + 15 tRNA(Arg) + 20 tRNA(Asn) + 19 tRNA(Asp) + 6 tRNA(Cys) + 13 tRNA(Gln) + 33 tRNA(Glu) + 32 tRNA(Gly) + 12 tRNA(His) + 30 tRNA(Ile) + 37 tRNA(Leu) + 37 tRNA(Lys) + 7 tRNA(Met) + 19 tRNA(Phe) + 15 tRNA(Pro) + 25 tRNA(Ser) + 26 tRNA(Thr) + 2 tRNA(Trp) + 12 tRNA(Tyr) + 28 tRNA(Val) + YOL140W_peptide  (cytoplasm)

18994. r_YOL143C_peptide_translation
   682 H2O + 341 ATP + 341 GTP + 16 Ala-tRNA(Ala) + 7 Arg-tRNA(Arg) + 6 Asn-tRNA(Asn) + 9 Asp-tRNA(Asp) + Cys-tRNA(Cys) + 4 Gln-tRNA(Gln) + 12 Glu-tRNA(Glu) + 16 Gly-tRNA(Gly) + 6 His-tRNA(His) + 15 Ile-tRNA(Ile) + 12 Leu-tRNA(Leu) + 11 Lys-tRNA(Lys) + 9 Met-tRNA(Met) + 5 Phe-tRNA(Phe) + 6 Pro-tRNA(Pro) + 7 Ser-tRNA(Ser) + 7 Thr-tRNA(Thr) + 3 Trp-tRNA(Trp) + 3 Tyr-tRNA(Tyr) + 15 Val-tRNA(Val) -> 682 H+ + 682 phosphate + 341 ADP + 341 GDP + 16 tRNA(Ala) + 7 tRNA(Arg) + 6 tRNA(Asn) + 9 tRNA(Asp) + tRNA(Cys) + 4 tRNA(Gln) + 12 tRNA(Glu) + 16 tRNA(Gly) + 6 tRNA(His) + 15 tRNA(Ile) + 12 tRNA(Leu) + 11 tRNA(Lys) + 9 tRNA(Met) + 5 tRNA(Phe) + 6 tRNA(Pro) + 7 tRNA(Ser) + 7 tRNA(Thr) + 3 tRNA(Trp) + 3 tRNA(Tyr) + 15 tRNA(Val) + YOL143C_peptide  (cytoplasm)

18995. r_YOL151W_peptide_translation
   1374 H2O + 687 ATP + 687 GTP + 26 Ala-tRNA(Ala) + 10 Arg-tRNA(Arg) + 18 Asn-tRNA(Asn) + 25 Asp-tRNA(Asp) + 4 Cys-tRNA(Cys) + 9 Gln-tRNA(Gln) + 24 Glu-tRNA(Glu) + 19 Gly-tRNA(Gly) + 9 His-tRNA(His) + 19 Ile-tRNA(Ile) + 29 Leu-tRNA(Leu) + 32 Lys-tRNA(Lys) + 7 Met-tRNA(Met) + 22 Phe-tRNA(Phe) + 13 Pro-tRNA(Pro) + 25 Ser-tRNA(Ser) + 15 Thr-tRNA(Thr) + 3 Trp-tRNA(Trp) + 6 Tyr-tRNA(Tyr) + 28 Val-tRNA(Val) -> 1374 H+ + 1374 phosphate + 687 ADP + 687 GDP + 26 tRNA(Ala) + 10 tRNA(Arg) + 18 tRNA(Asn) + 25 tRNA(Asp) + 4 tRNA(Cys) + 9 tRNA(Gln) + 24 tRNA(Glu) + 19 tRNA(Gly) + 9 tRNA(His) + 19 tRNA(Ile) + 29 tRNA(Leu) + 32 tRNA(Lys) + 7 tRNA(Met) + 22 tRNA(Phe) + 13 tRNA(Pro) + 25 tRNA(Ser) + 15 tRNA(Thr) + 3 tRNA(Trp) + 6 tRNA(Tyr) + 28 tRNA(Val) + YOL151W_peptide  (cytoplasm)

18996. r_YOL152W_peptide_translation
   2486 H2O + 1243 ATP + 1243 GTP + 29 Ala-tRNA(Ala) + 30 Arg-tRNA(Arg) + 23 Asn-tRNA(Asn) + 25 Asp-tRNA(Asp) + 13 Cys-tRNA(Cys) + 18 Gln-tRNA(Gln) + 27 Glu-tRNA(Glu) + 38 Gly-tRNA(Gly) + 16 His-tRNA(His) + 56 Ile-tRNA(Ile) + 59 Leu-tRNA(Leu) + 33 Lys-tRNA(Lys) + 14 Met-tRNA(Met) + 40 Phe-tRNA(Phe) + 29 Pro-tRNA(Pro) + 54 Ser-tRNA(Ser) + 28 Thr-tRNA(Thr) + 11 Trp-tRNA(Trp) + 34 Tyr-tRNA(Tyr) + 44 Val-tRNA(Val) -> 2486 H+ + 2486 phosphate + 1243 ADP + 1243 GDP + 29 tRNA(Ala) + 30 tRNA(Arg) + 23 tRNA(Asn) + 25 tRNA(Asp) + 13 tRNA(Cys) + 18 tRNA(Gln) + 27 tRNA(Glu) + 38 tRNA(Gly) + 16 tRNA(His) + 56 tRNA(Ile) + 59 tRNA(Leu) + 33 tRNA(Lys) + 14 tRNA(Met) + 40 tRNA(Phe) + 29 tRNA(Pro) + 54 tRNA(Ser) + 28 tRNA(Thr) + 11 tRNA(Trp) + 34 tRNA(Tyr) + 44 tRNA(Val) + YOL152W_peptide  (cytoplasm)

18997. r_YOL156W_peptide_translation
   2274 H2O + 1137 ATP + 1137 GTP + 38 Ala-tRNA(Ala) + 20 Arg-tRNA(Arg) + 24 Asn-tRNA(Asn) + 19 Asp-tRNA(Asp) + 10 Cys-tRNA(Cys) + 15 Gln-tRNA(Gln) + 19 Glu-tRNA(Glu) + 54 Gly-tRNA(Gly) + 5 His-tRNA(His) + 46 Ile-tRNA(Ile) + 45 Leu-tRNA(Leu) + 25 Lys-tRNA(Lys) + 19 Met-tRNA(Met) + 42 Phe-tRNA(Phe) + 18 Pro-tRNA(Pro) + 47 Ser-tRNA(Ser) + 40 Thr-tRNA(Thr) + 13 Trp-tRNA(Trp) + 25 Tyr-tRNA(Tyr) + 44 Val-tRNA(Val) -> 2274 H+ + 2274 phosphate + 1137 ADP + 1137 GDP + 38 tRNA(Ala) + 20 tRNA(Arg) + 24 tRNA(Asn) + 19 tRNA(Asp) + 10 tRNA(Cys) + 15 tRNA(Gln) + 19 tRNA(Glu) + 54 tRNA(Gly) + 5 tRNA(His) + 46 tRNA(Ile) + 45 tRNA(Leu) + 25 tRNA(Lys) + 19 tRNA(Met) + 42 tRNA(Phe) + 18 tRNA(Pro) + 47 tRNA(Ser) + 40 tRNA(Thr) + 13 tRNA(Trp) + 25 tRNA(Tyr) + 44 tRNA(Val) + YOL156W_peptide  (cytoplasm)

18998. r_YOL157C_peptide_translation
   2362 H2O + 1181 ATP + 1181 GTP + 30 Ala-tRNA(Ala) + 29 Arg-tRNA(Arg) + 36 Asn-tRNA(Asn) + 42 Asp-tRNA(Asp) + 5 Cys-tRNA(Cys) + 12 Gln-tRNA(Gln) + 50 Glu-tRNA(Glu) + 33 Gly-tRNA(Gly) + 14 His-tRNA(His) + 34 Ile-tRNA(Ile) + 37 Leu-tRNA(Leu) + 44 Lys-tRNA(Lys) + 11 Met-tRNA(Met) + 36 Phe-tRNA(Phe) + 31 Pro-tRNA(Pro) + 50 Ser-tRNA(Ser) + 28 Thr-tRNA(Thr) + 20 Trp-tRNA(Trp) + 27 Tyr-tRNA(Tyr) + 21 Val-tRNA(Val) -> 2362 H+ + 2362 phosphate + 1181 ADP + 1181 GDP + 30 tRNA(Ala) + 29 tRNA(Arg) + 36 tRNA(Asn) + 42 tRNA(Asp) + 5 tRNA(Cys) + 12 tRNA(Gln) + 50 tRNA(Glu) + 33 tRNA(Gly) + 14 tRNA(His) + 34 tRNA(Ile) + 37 tRNA(Leu) + 44 tRNA(Lys) + 11 tRNA(Met) + 36 tRNA(Phe) + 31 tRNA(Pro) + 50 tRNA(Ser) + 28 tRNA(Thr) + 20 tRNA(Trp) + 27 tRNA(Tyr) + 21 tRNA(Val) + YOL157C_peptide  (cytoplasm)

18999. r_YOL165C_peptide_translation
   578 H2O + 289 ATP + 289 GTP + 14 Ala-tRNA(Ala) + 6 Arg-tRNA(Arg) + 9 Asn-tRNA(Asn) + 6 Asp-tRNA(Asp) + Cys-tRNA(Cys) + 3 Gln-tRNA(Gln) + 13 Glu-tRNA(Glu) + 11 Gly-tRNA(Gly) + 2 His-tRNA(His) + 11 Ile-tRNA(Ile) + 8 Leu-tRNA(Leu) + 12 Lys-tRNA(Lys) + 5 Met-tRNA(Met) + 7 Phe-tRNA(Phe) + 5 Pro-tRNA(Pro) + 9 Ser-tRNA(Ser) + 7 Thr-tRNA(Thr) + Trp-tRNA(Trp) + 3 Tyr-tRNA(Tyr) + 11 Val-tRNA(Val) -> 578 H+ + 578 phosphate + 289 ADP + 289 GDP + 14 tRNA(Ala) + 6 tRNA(Arg) + 9 tRNA(Asn) + 6 tRNA(Asp) + tRNA(Cys) + 3 tRNA(Gln) + 13 tRNA(Glu) + 11 tRNA(Gly) + 2 tRNA(His) + 11 tRNA(Ile) + 8 tRNA(Leu) + 12 tRNA(Lys) + 5 tRNA(Met) + 7 tRNA(Phe) + 5 tRNA(Pro) + 9 tRNA(Ser) + 7 tRNA(Thr) + tRNA(Trp) + 3 tRNA(Tyr) + 11 tRNA(Val) + YOL165C_peptide  (cytoplasm)

19000. r_YOR002W_peptide_translation
   2182 H2O + 1091 ATP + 1091 GTP + 35 Ala-tRNA(Ala) + 17 Arg-tRNA(Arg) + 20 Asn-tRNA(Asn) + 15 Asp-tRNA(Asp) + 9 Cys-tRNA(Cys) + 16 Gln-tRNA(Gln) + 11 Glu-tRNA(Glu) + 28 Gly-tRNA(Gly) + 12 His-tRNA(His) + 45 Ile-tRNA(Ile) + 73 Leu-tRNA(Leu) + 24 Lys-tRNA(Lys) + 14 Met-tRNA(Met) + 49 Phe-tRNA(Phe) + 34 Pro-tRNA(Pro) + 44 Ser-tRNA(Ser) + 22 Thr-tRNA(Thr) + 16 Trp-tRNA(Trp) + 35 Tyr-tRNA(Tyr) + 26 Val-tRNA(Val) -> 2182 H+ + 2182 phosphate + 1091 ADP + 1091 GDP + 35 tRNA(Ala) + 17 tRNA(Arg) + 20 tRNA(Asn) + 15 tRNA(Asp) + 9 tRNA(Cys) + 16 tRNA(Gln) + 11 tRNA(Glu) + 28 tRNA(Gly) + 12 tRNA(His) + 45 tRNA(Ile) + 73 tRNA(Leu) + 24 tRNA(Lys) + 14 tRNA(Met) + 49 tRNA(Phe) + 34 tRNA(Pro) + 44 tRNA(Ser) + 22 tRNA(Thr) + 16 tRNA(Trp) + 35 tRNA(Tyr) + 26 tRNA(Val) + YOR002W_peptide  (cytoplasm)

19001. r_YOR011W_peptide_translation
   5582 H2O + 2791 ATP + 2791 GTP + 89 Ala-tRNA(Ala) + 43 Arg-tRNA(Arg) + 70 Asn-tRNA(Asn) + 70 Asp-tRNA(Asp) + 26 Cys-tRNA(Cys) + 53 Gln-tRNA(Gln) + 59 Glu-tRNA(Glu) + 77 Gly-tRNA(Gly) + 26 His-tRNA(His) + 94 Ile-tRNA(Ile) + 145 Leu-tRNA(Leu) + 83 Lys-tRNA(Lys) + 28 Met-tRNA(Met) + 103 Phe-tRNA(Phe) + 48 Pro-tRNA(Pro) + 125 Ser-tRNA(Ser) + 86 Thr-tRNA(Thr) + 21 Trp-tRNA(Trp) + 67 Tyr-tRNA(Tyr) + 82 Val-tRNA(Val) -> 5582 H+ + 5582 phosphate + 2791 ADP + 2791 GDP + 89 tRNA(Ala) + 43 tRNA(Arg) + 70 tRNA(Asn) + 70 tRNA(Asp) + 26 tRNA(Cys) + 53 tRNA(Gln) + 59 tRNA(Glu) + 77 tRNA(Gly) + 26 tRNA(His) + 94 tRNA(Ile) + 145 tRNA(Leu) + 83 tRNA(Lys) + 28 tRNA(Met) + 103 tRNA(Phe) + 48 tRNA(Pro) + 125 tRNA(Ser) + 86 tRNA(Thr) + 21 tRNA(Trp) + 67 tRNA(Tyr) + 82 tRNA(Val) + YOR011W_peptide  (cytoplasm)

19002. r_YOR025W_peptide_translation
   1794 H2O + 897 ATP + 897 GTP + 15 Ala-tRNA(Ala) + 29 Arg-tRNA(Arg) + 22 Asn-tRNA(Asn) + 31 Asp-tRNA(Asp) + 12 Cys-tRNA(Cys) + 19 Gln-tRNA(Gln) + 21 Glu-tRNA(Glu) + 27 Gly-tRNA(Gly) + 9 His-tRNA(His) + 36 Ile-tRNA(Ile) + 49 Leu-tRNA(Leu) + 39 Lys-tRNA(Lys) + 7 Met-tRNA(Met) + 15 Phe-tRNA(Phe) + 20 Pro-tRNA(Pro) + 43 Ser-tRNA(Ser) + 26 Thr-tRNA(Thr) + 6 Trp-tRNA(Trp) + 7 Tyr-tRNA(Tyr) + 15 Val-tRNA(Val) -> 1794 H+ + 1794 phosphate + 897 ADP + 897 GDP + 15 tRNA(Ala) + 29 tRNA(Arg) + 22 tRNA(Asn) + 31 tRNA(Asp) + 12 tRNA(Cys) + 19 tRNA(Gln) + 21 tRNA(Glu) + 27 tRNA(Gly) + 9 tRNA(His) + 36 tRNA(Ile) + 49 tRNA(Leu) + 39 tRNA(Lys) + 7 tRNA(Met) + 15 tRNA(Phe) + 20 tRNA(Pro) + 43 tRNA(Ser) + 26 tRNA(Thr) + 6 tRNA(Trp) + 7 tRNA(Tyr) + 15 tRNA(Val) + YOR025W_peptide  (cytoplasm)

19003. r_YOR040W_peptide_translation
   1146 H2O + 573 ATP + 573 GTP + 13 Ala-tRNA(Ala) + 16 Arg-tRNA(Arg) + 16 Asn-tRNA(Asn) + 17 Asp-tRNA(Asp) + 8 Cys-tRNA(Cys) + 10 Gln-tRNA(Gln) + 17 Glu-tRNA(Glu) + 23 Gly-tRNA(Gly) + 10 His-tRNA(His) + 19 Ile-tRNA(Ile) + 25 Leu-tRNA(Leu) + 18 Lys-tRNA(Lys) + 10 Met-tRNA(Met) + 9 Phe-tRNA(Phe) + 10 Pro-tRNA(Pro) + 17 Ser-tRNA(Ser) + 18 Thr-tRNA(Thr) + 3 Trp-tRNA(Trp) + 13 Tyr-tRNA(Tyr) + 14 Val-tRNA(Val) -> 1146 H+ + 1146 phosphate + 573 ADP + 573 GDP + 13 tRNA(Ala) + 16 tRNA(Arg) + 16 tRNA(Asn) + 17 tRNA(Asp) + 8 tRNA(Cys) + 10 tRNA(Gln) + 17 tRNA(Glu) + 23 tRNA(Gly) + 10 tRNA(His) + 19 tRNA(Ile) + 25 tRNA(Leu) + 18 tRNA(Lys) + 10 tRNA(Met) + 9 tRNA(Phe) + 10 tRNA(Pro) + 17 tRNA(Ser) + 18 tRNA(Thr) + 3 tRNA(Trp) + 13 tRNA(Tyr) + 14 tRNA(Val) + YOR040W_peptide  (cytoplasm)

19004. r_YOR054C_peptide_translation
   2702 H2O + 1351 ATP + 1351 GTP + 35 Ala-tRNA(Ala) + 24 Arg-tRNA(Arg) + 48 Asn-tRNA(Asn) + 85 Asp-tRNA(Asp) + 2 Cys-tRNA(Cys) + 20 Gln-tRNA(Gln) + 42 Glu-tRNA(Glu) + 42 Gly-tRNA(Gly) + 11 His-tRNA(His) + 34 Ile-tRNA(Ile) + 40 Leu-tRNA(Leu) + 49 Lys-tRNA(Lys) + 18 Met-tRNA(Met) + 19 Phe-tRNA(Phe) + 35 Pro-tRNA(Pro) + 77 Ser-tRNA(Ser) + 47 Thr-tRNA(Thr) + 6 Trp-tRNA(Trp) + 5 Tyr-tRNA(Tyr) + 36 Val-tRNA(Val) -> 2702 H+ + 2702 phosphate + 1351 ADP + 1351 GDP + 35 tRNA(Ala) + 24 tRNA(Arg) + 48 tRNA(Asn) + 85 tRNA(Asp) + 2 tRNA(Cys) + 20 tRNA(Gln) + 42 tRNA(Glu) + 42 tRNA(Gly) + 11 tRNA(His) + 34 tRNA(Ile) + 40 tRNA(Leu) + 49 tRNA(Lys) + 18 tRNA(Met) + 19 tRNA(Phe) + 35 tRNA(Pro) + 77 tRNA(Ser) + 47 tRNA(Thr) + 6 tRNA(Trp) + 5 tRNA(Tyr) + 36 tRNA(Val) + YOR054C_peptide  (cytoplasm)

19005. r_YOR065W_peptide_translation
   1242 H2O + 621 ATP + 621 GTP + 36 Ala-tRNA(Ala) + 16 Arg-tRNA(Arg) + 11 Asn-tRNA(Asn) + 15 Asp-tRNA(Asp) + 4 Cys-tRNA(Cys) + 7 Gln-tRNA(Gln) + 18 Glu-tRNA(Glu) + 22 Gly-tRNA(Gly) + 8 His-tRNA(His) + 10 Ile-tRNA(Ile) + 25 Leu-tRNA(Leu) + 19 Lys-tRNA(Lys) + 7 Met-tRNA(Met) + 12 Phe-tRNA(Phe) + 22 Pro-tRNA(Pro) + 22 Ser-tRNA(Ser) + 20 Thr-tRNA(Thr) + 6 Trp-tRNA(Trp) + 14 Tyr-tRNA(Tyr) + 16 Val-tRNA(Val) -> 1242 H+ + 1242 phosphate + 621 ADP + 621 GDP + 36 tRNA(Ala) + 16 tRNA(Arg) + 11 tRNA(Asn) + 15 tRNA(Asp) + 4 tRNA(Cys) + 7 tRNA(Gln) + 18 tRNA(Glu) + 22 tRNA(Gly) + 8 tRNA(His) + 10 tRNA(Ile) + 25 tRNA(Leu) + 19 tRNA(Lys) + 7 tRNA(Met) + 12 tRNA(Phe) + 22 tRNA(Pro) + 22 tRNA(Ser) + 20 tRNA(Thr) + 6 tRNA(Trp) + 14 tRNA(Tyr) + 16 tRNA(Val) + YOR065W_peptide  (cytoplasm)

19006. r_YOR067C_peptide_translation
   2314 H2O + 1157 ATP + 1157 GTP + 32 Ala-tRNA(Ala) + 21 Arg-tRNA(Arg) + 19 Asn-tRNA(Asn) + 19 Asp-tRNA(Asp) + 8 Cys-tRNA(Cys) + 17 Gln-tRNA(Gln) + 16 Glu-tRNA(Glu) + 21 Gly-tRNA(Gly) + 10 His-tRNA(His) + 48 Ile-tRNA(Ile) + 81 Leu-tRNA(Leu) + 38 Lys-tRNA(Lys) + 9 Met-tRNA(Met) + 60 Phe-tRNA(Phe) + 26 Pro-tRNA(Pro) + 37 Ser-tRNA(Ser) + 31 Thr-tRNA(Thr) + 15 Trp-tRNA(Trp) + 29 Tyr-tRNA(Tyr) + 41 Val-tRNA(Val) -> 2314 H+ + 2314 phosphate + 1157 ADP + 1157 GDP + 32 tRNA(Ala) + 21 tRNA(Arg) + 19 tRNA(Asn) + 19 tRNA(Asp) + 8 tRNA(Cys) + 17 tRNA(Gln) + 16 tRNA(Glu) + 21 tRNA(Gly) + 10 tRNA(His) + 48 tRNA(Ile) + 81 tRNA(Leu) + 38 tRNA(Lys) + 9 tRNA(Met) + 60 tRNA(Phe) + 26 tRNA(Pro) + 37 tRNA(Ser) + 31 tRNA(Thr) + 15 tRNA(Trp) + 29 tRNA(Tyr) + 41 tRNA(Val) + YOR067C_peptide  (cytoplasm)

19007. r_YOR071C_peptide_translation
   2398 H2O + 1199 ATP + 1199 GTP + 41 Ala-tRNA(Ala) + 15 Arg-tRNA(Arg) + 29 Asn-tRNA(Asn) + 19 Asp-tRNA(Asp) + 15 Cys-tRNA(Cys) + 11 Gln-tRNA(Gln) + 19 Glu-tRNA(Glu) + 45 Gly-tRNA(Gly) + 11 His-tRNA(His) + 46 Ile-tRNA(Ile) + 45 Leu-tRNA(Leu) + 25 Lys-tRNA(Lys) + 22 Met-tRNA(Met) + 46 Phe-tRNA(Phe) + 21 Pro-tRNA(Pro) + 61 Ser-tRNA(Ser) + 40 Thr-tRNA(Thr) + 20 Trp-tRNA(Trp) + 32 Tyr-tRNA(Tyr) + 36 Val-tRNA(Val) -> 2398 H+ + 2398 phosphate + 1199 ADP + 1199 GDP + 41 tRNA(Ala) + 15 tRNA(Arg) + 29 tRNA(Asn) + 19 tRNA(Asp) + 15 tRNA(Cys) + 11 tRNA(Gln) + 19 tRNA(Glu) + 45 tRNA(Gly) + 11 tRNA(His) + 46 tRNA(Ile) + 45 tRNA(Leu) + 25 tRNA(Lys) + 22 tRNA(Met) + 46 tRNA(Phe) + 21 tRNA(Pro) + 61 tRNA(Ser) + 40 tRNA(Thr) + 20 tRNA(Trp) + 32 tRNA(Tyr) + 36 tRNA(Val) + YOR071C_peptide  (cytoplasm)

19008. r_YOR074C_peptide_translation
   1222 H2O + 611 ATP + 611 GTP + 12 Ala-tRNA(Ala) + 18 Arg-tRNA(Arg) + 8 Asn-tRNA(Asn) + 30 Asp-tRNA(Asp) + 5 Cys-tRNA(Cys) + 11 Gln-tRNA(Gln) + 15 Glu-tRNA(Glu) + 23 Gly-tRNA(Gly) + 7 His-tRNA(His) + 19 Ile-tRNA(Ile) + 29 Leu-tRNA(Leu) + 26 Lys-tRNA(Lys) + 11 Met-tRNA(Met) + 18 Phe-tRNA(Phe) + 18 Pro-tRNA(Pro) + 12 Ser-tRNA(Ser) + 16 Thr-tRNA(Thr) + 4 Trp-tRNA(Trp) + 11 Tyr-tRNA(Tyr) + 12 Val-tRNA(Val) -> 1222 H+ + 1222 phosphate + 611 ADP + 611 GDP + 12 tRNA(Ala) + 18 tRNA(Arg) + 8 tRNA(Asn) + 30 tRNA(Asp) + 5 tRNA(Cys) + 11 tRNA(Gln) + 15 tRNA(Glu) + 23 tRNA(Gly) + 7 tRNA(His) + 19 tRNA(Ile) + 29 tRNA(Leu) + 26 tRNA(Lys) + 11 tRNA(Met) + 18 tRNA(Phe) + 18 tRNA(Pro) + 12 tRNA(Ser) + 16 tRNA(Thr) + 4 tRNA(Trp) + 11 tRNA(Tyr) + 12 tRNA(Val) + YOR074C_peptide  (cytoplasm)

19009. r_YOR081C_peptide_translation
   3002 H2O + 1501 ATP + 1501 GTP + 34 Ala-tRNA(Ala) + 29 Arg-tRNA(Arg) + 57 Asn-tRNA(Asn) + 33 Asp-tRNA(Asp) + 7 Cys-tRNA(Cys) + 34 Gln-tRNA(Gln) + 30 Glu-tRNA(Glu) + 30 Gly-tRNA(Gly) + 21 His-tRNA(His) + 51 Ile-tRNA(Ile) + 85 Leu-tRNA(Leu) + 48 Lys-tRNA(Lys) + 23 Met-tRNA(Met) + 42 Phe-tRNA(Phe) + 39 Pro-tRNA(Pro) + 86 Ser-tRNA(Ser) + 48 Thr-tRNA(Thr) + 8 Trp-tRNA(Trp) + 19 Tyr-tRNA(Tyr) + 26 Val-tRNA(Val) -> 3002 H+ + 3002 phosphate + 1501 ADP + 1501 GDP + 34 tRNA(Ala) + 29 tRNA(Arg) + 57 tRNA(Asn) + 33 tRNA(Asp) + 7 tRNA(Cys) + 34 tRNA(Gln) + 30 tRNA(Glu) + 30 tRNA(Gly) + 21 tRNA(His) + 51 tRNA(Ile) + 85 tRNA(Leu) + 48 tRNA(Lys) + 23 tRNA(Met) + 42 tRNA(Phe) + 39 tRNA(Pro) + 86 tRNA(Ser) + 48 tRNA(Thr) + 8 tRNA(Trp) + 19 tRNA(Tyr) + 26 tRNA(Val) + YOR081C_peptide  (cytoplasm)

19010. r_YOR095C_peptide_translation
   1038 H2O + 519 ATP + 519 GTP + 21 Ala-tRNA(Ala) + 11 Arg-tRNA(Arg) + 12 Asn-tRNA(Asn) + 20 Asp-tRNA(Asp) + 2 Cys-tRNA(Cys) + 9 Gln-tRNA(Gln) + 17 Glu-tRNA(Glu) + 22 Gly-tRNA(Gly) + 5 His-tRNA(His) + 21 Ile-tRNA(Ile) + 21 Leu-tRNA(Leu) + 21 Lys-tRNA(Lys) + 2 Met-tRNA(Met) + 11 Phe-tRNA(Phe) + 10 Pro-tRNA(Pro) + 17 Ser-tRNA(Ser) + 7 Thr-tRNA(Thr) + Trp-tRNA(Trp) + 7 Tyr-tRNA(Tyr) + 22 Val-tRNA(Val) -> 1038 H+ + 1038 phosphate + 519 ADP + 519 GDP + 21 tRNA(Ala) + 11 tRNA(Arg) + 12 tRNA(Asn) + 20 tRNA(Asp) + 2 tRNA(Cys) + 9 tRNA(Gln) + 17 tRNA(Glu) + 22 tRNA(Gly) + 5 tRNA(His) + 21 tRNA(Ile) + 21 tRNA(Leu) + 21 tRNA(Lys) + 2 tRNA(Met) + 11 tRNA(Phe) + 10 tRNA(Pro) + 17 tRNA(Ser) + 7 tRNA(Thr) + tRNA(Trp) + 7 tRNA(Tyr) + 22 tRNA(Val) + YOR095C_peptide  (cytoplasm)

19011. r_YOR099W_peptide_translation
   1578 H2O + 789 ATP + 789 GTP + 24 Ala-tRNA(Ala) + 17 Arg-tRNA(Arg) + 14 Asn-tRNA(Asn) + 28 Asp-tRNA(Asp) + 7 Cys-tRNA(Cys) + 5 Gln-tRNA(Gln) + 25 Glu-tRNA(Glu) + 20 Gly-tRNA(Gly) + 15 His-tRNA(His) + 22 Ile-tRNA(Ile) + 25 Leu-tRNA(Leu) + 30 Lys-tRNA(Lys) + 9 Met-tRNA(Met) + 28 Phe-tRNA(Phe) + 19 Pro-tRNA(Pro) + 31 Ser-tRNA(Ser) + 17 Thr-tRNA(Thr) + 11 Trp-tRNA(Trp) + 27 Tyr-tRNA(Tyr) + 20 Val-tRNA(Val) -> 1578 H+ + 1578 phosphate + 789 ADP + 789 GDP + 24 tRNA(Ala) + 17 tRNA(Arg) + 14 tRNA(Asn) + 28 tRNA(Asp) + 7 tRNA(Cys) + 5 tRNA(Gln) + 25 tRNA(Glu) + 20 tRNA(Gly) + 15 tRNA(His) + 22 tRNA(Ile) + 25 tRNA(Leu) + 30 tRNA(Lys) + 9 tRNA(Met) + 28 tRNA(Phe) + 19 tRNA(Pro) + 31 tRNA(Ser) + 17 tRNA(Thr) + 11 tRNA(Trp) + 27 tRNA(Tyr) + 20 tRNA(Val) + YOR099W_peptide  (cytoplasm)

19012. r_YOR100C_peptide_translation
   1314 H2O + 657 ATP + 657 GTP + 28 Ala-tRNA(Ala) + 10 Arg-tRNA(Arg) + 15 Asn-tRNA(Asn) + 7 Asp-tRNA(Asp) + 3 Cys-tRNA(Cys) + 12 Gln-tRNA(Gln) + 12 Glu-tRNA(Glu) + 34 Gly-tRNA(Gly) + 3 His-tRNA(His) + 21 Ile-tRNA(Ile) + 28 Leu-tRNA(Leu) + 26 Lys-tRNA(Lys) + 8 Met-tRNA(Met) + 18 Phe-tRNA(Phe) + 16 Pro-tRNA(Pro) + 31 Ser-tRNA(Ser) + 24 Thr-tRNA(Thr) + 2 Trp-tRNA(Trp) + 7 Tyr-tRNA(Tyr) + 23 Val-tRNA(Val) -> 1314 H+ + 1314 phosphate + 657 ADP + 657 GDP + 28 tRNA(Ala) + 10 tRNA(Arg) + 15 tRNA(Asn) + 7 tRNA(Asp) + 3 tRNA(Cys) + 12 tRNA(Gln) + 12 tRNA(Glu) + 34 tRNA(Gly) + 3 tRNA(His) + 21 tRNA(Ile) + 28 tRNA(Leu) + 26 tRNA(Lys) + 8 tRNA(Met) + 18 tRNA(Phe) + 16 tRNA(Pro) + 31 tRNA(Ser) + 24 tRNA(Thr) + 2 tRNA(Trp) + 7 tRNA(Tyr) + 23 tRNA(Val) + YOR100C_peptide  (cytoplasm)

19013. r_YOR108W_peptide_translation
   2422 H2O + 1211 ATP + 1211 GTP + 49 Ala-tRNA(Ala) + 30 Arg-tRNA(Arg) + 36 Asn-tRNA(Asn) + 32 Asp-tRNA(Asp) + 8 Cys-tRNA(Cys) + 20 Gln-tRNA(Gln) + 42 Glu-tRNA(Glu) + 35 Gly-tRNA(Gly) + 14 His-tRNA(His) + 39 Ile-tRNA(Ile) + 43 Leu-tRNA(Leu) + 39 Lys-tRNA(Lys) + 13 Met-tRNA(Met) + 22 Phe-tRNA(Phe) + 30 Pro-tRNA(Pro) + 47 Ser-tRNA(Ser) + 33 Thr-tRNA(Thr) + 7 Trp-tRNA(Trp) + 19 Tyr-tRNA(Tyr) + 47 Val-tRNA(Val) -> 2422 H+ + 2422 phosphate + 1211 ADP + 1211 GDP + 49 tRNA(Ala) + 30 tRNA(Arg) + 36 tRNA(Asn) + 32 tRNA(Asp) + 8 tRNA(Cys) + 20 tRNA(Gln) + 42 tRNA(Glu) + 35 tRNA(Gly) + 14 tRNA(His) + 39 tRNA(Ile) + 43 tRNA(Leu) + 39 tRNA(Lys) + 13 tRNA(Met) + 22 tRNA(Phe) + 30 tRNA(Pro) + 47 tRNA(Ser) + 33 tRNA(Thr) + 7 tRNA(Trp) + 19 tRNA(Tyr) + 47 tRNA(Val) + YOR108W_peptide  (cytoplasm)